# Secondary Metabolites: Cysteine Biosynthesis from Serine (SMP0465802)

Organism: Rhizobium leguminosarum bv. trifolii WSM2304
Category: Metabolite Pathway / Metabolic
Propagated by homology from SMP0000993

## Description
The pathway starts with a 3-phosphoglyceric acid interacting with an NAD driven D-3-phosphoglycerate dehydrogenase / α-ketoglutarate reductase resulting in an NADH, a hydrogen ion and a phosphohydroxypyruvic acid. This compound then interacts with an L-glutamic acid through a 3-phosphoserine aminotransferase / phosphohydroxythreonine aminotransferase resulting in a oxoglutaric acid and a DL-D-phosphoserine. The latter compound then interacts with a water molecule through a phosphoserine phosphatase resulting in a phosphate and an L-serine. The L-serine interacts with an acetyl-coa through a serine acetyltransferase resulting in a release of a Coenzyme A and a O-Acetylserine. The O-acetylserine then interacts with a hydrogen sulfide through a O-acetylserine sulfhydrylase A resulting in an acetic acid, a hydrogen ion and an L-cysteine